One subsystem of iCN718 strain model 470.1864, a genome-scale metabolic model of Acinetobacter baumannii strain 470.1864: 25 reactions and 27 genes.

1. 3-deoxy-D-arabino-heptulosonate 7-phosphate synthetase, EC 2.5.1.54
   D-Erythrose 4-phosphate + H2O + Phosphoenolpyruvate -> 2-Dehydro-3-deoxy-D-arabino-heptonate 7-phosphate + Phosphate  (cytosol)
   Genes: ABAYE1658 or ABAYE1989

2. 3-dehydroquinate synthase, EC 4.2.3.4
   2-Dehydro-3-deoxy-D-arabino-heptonate 7-phosphate -> 3-Dehydroquinate + Phosphate  (cytosol)
   Genes: ABAYE0296

3. 3-dehydroquinate dehydratase, irreversible, EC 4.2.1.10
   3-Dehydroquinate <-> 3-Dehydroshikimate + H2O  (cytosol)
   Genes: ABAYE1539 or ABAYE1682

4. Shikimate dehydrogenase, EC 1.1.1.25, 1.1.1.282
   3-Dehydroshikimate + H+ + NADPH -> NADP+ + Shikimate  (cytosol)
   Genes: ABAYE0377

5. Shikimate kinase, EC 2.7.1.71
   ATP C10H12N5O13P3 + Shikimate -> ADP C10H12N5O10P2 + H+ + Shikimate 5-phosphate  (cytosol)
   Genes: ABAYE0295

6. 3-phosphoshikimate 1-carboxyvinyltransferase, EC 2.5.1.19
   Phosphoenolpyruvate + Shikimate 5-phosphate -> 5-O-(1-Carboxyvinyl)-3-phosphoshikimate + Phosphate  (cytosol)
   Genes: ABAYE1207

7. Chorismate synthase, EC 4.2.3.5
   5-O-(1-Carboxyvinyl)-3-phosphoshikimate -> Chorismate + Phosphate  (cytosol)
   Genes: ABAYE1953

8. Anthranilate synthase, EC 4.1.3.27
   Chorismate + L-Glutamine -> Anthranilate + L-Glutamate + H+ + Pyruvate  (cytosol)
   Genes: ABAYE1123 or ABAYE3497

9. Anthranilate phosphoribosyltransferase, EC 2.4.2.18
   Anthranilate + 5-Phospho-alpha-D-ribose 1-diphosphate -> Diphosphate + N-(5-Phospho-D-ribosyl)anthranilate  (cytosol)
   Genes: ABAYE1119

10. Phosphoribosylanthranilate isomerase (irreversible), EC 5.3.1.24
   N-(5-Phospho-D-ribosyl)anthranilate -> 1-(2-Carboxyphenylamino)-1-deoxy-D-ribulose 5-phosphate  (cytosol)
   Genes: ABAYE0607

11. Indole-3-glycerol-phosphate synthase, EC 4.1.1.48
   1-(2-Carboxyphenylamino)-1-deoxy-D-ribulose 5-phosphate + H+ -> C'-(3-Indolyl)-glycerol 3-phosphate + CO2 + H2O  (cytosol)
   Genes: ABAYE1118

12. Tryptophan synthase (indoleglycerol phosphate), EC 4.2.1.20
   C'-(3-Indolyl)-glycerol 3-phosphate + L-Serine -> Glyceraldehyde 3-phosphate + H2O + L-Tryptophan  (cytosol)
   Genes: ABAYE0608 or ABAYE0613 or ABAYE1955

13. Tryptophan synthase (indoleglycerol phosphate), EC 4.1.2.8, 4.2.1.20
   C'-(3-Indolyl)-glycerol 3-phosphate <-> Glyceraldehyde 3-phosphate + Indole  (cytosol)
   Genes: ABAYE0613

14. Tryptophan synthase (indole), EC 4.2.1.122, 4.2.1.20
   Indole + L-Serine -> H2O + L-Tryptophan  (cytosol)
   Genes: ABAYE0608 or ABAYE1955

15. Tyrosine transaminase  irreversible, EC 2.6.1.1, 2.6.1.5, 2.6.1.57
   3-(4-Hydroxyphenyl)pyruvate + L-Glutamate -> 2-Oxoglutarate + L-Tyrosine  (cytosol)
   Genes: ABAYE0951 or ABAYE3130 or ABAYE3795

16. Tyrosyl-tRNA synthetase, EC 6.1.1.1
   ATP C10H12N5O13P3 + TRNA(Tyr) + L-Tyrosine -> AMP C10H12N5O7P + Diphosphate + L-Tyrosyl-tRNA(Tyr)  (cytosol)
   Genes: ABAYE0014

17. Anthranilate synthase 2, EC 4.1.3.27
   Chorismate + Ammonium -> Anthranilate + H2O + H+ + Pyruvate  (cytosol)
   Genes: ABAYE1123 or ABAYE3497

18. Chorismate mutase, EC 5.4.99.5
   Chorismate <-> Prephenate  (cytosol)
   Genes: ABAYE1206 or ABAYE1477

19. Prephenate dehydratase, EC 4.2.1.51, 4.2.1.91
   H+ + Prephenate -> CO2 + H2O + Phenylpyruvate  (cytosol)
   Genes: ABAYE1206

20. Prephenate dehydrogenase, EC 1.3.1.12
   NAD+ + Prephenate -> 3-(4-Hydroxyphenyl)pyruvate + CO2 + NADH  (cytosol)
   Genes: ABAYE1207

21. QSDH
   Pyrroloquinoline-quinone + Shikimate <-> 3-Dehydroshikimate + 2 H+ + Reduced pyrroloquinoline-quinone  (cytosol)
   Genes: ABAYE1685

22. Q3DHS
   3-Dehydroshikimate <-> 3,4-Dihydroxybenzoate  (cytosol)
   Genes: ABAYE1683

23. Quinate dehydrogenase  pyrroloquinoline quinone, EC 1.1.5.8, 1.1.99.25
   Pyrroloquinoline-quinone + Quinate <-> 3-Dehydroquinate + Reduced pyrroloquinoline-quinone  (cytosol)
   Genes: ABAYE1685

24. L-Arogenate hydro-lyase, EC 4.2.1.51, 4.2.1.91
   L-Arogenate -> CO2 + H2O + L-Phenylalanine  (cytosol)
   Genes: ABAYE1206

25. Phenylalanyl-tRNA synthetase, EC 6.1.1.20
   ATP C10H12N5O13P3 + L-Phenylalanine + TRNA(Phe) -> AMP C10H12N5O7P + L-Phenylalanyl-tRNA(Phe) + Diphosphate  (cytosol)
   Genes: ABAYE3159 and ABAYE3160

Subsystem: Phenylalanine, tyrosine and tryptophan biosynthesis